Reactions with no subsystem in an organism or community that the file does not name (part 3 of 6)
Subsystem of Variovorax (asaldivar93/cobra), a genome-scale metabolic model of an organism or community that the file does not name. It holds 1215 reactions and 2783 genes.

- 3Z-dodec-3-enoyl-ACPs + Malonyl-[acyl-carrier protein] + PROTON <-> 5Z-3-oxo-tetradec-5-enoyl-ACPs + Acyl carrier protein + CO2 in the cytosol. _RXN_16615, encoded by G-44012.
- 5Z-3-oxo-tetradec-5-enoyl-ACPs + Nicotinamide adenine dinucleotide phosphate - reduced + PROTON <-> 3R-5Z-3-hydroxy-tetradec-5-enoyl-ACPs + Nicotinamide adenine dinucleotide phosphate in the cytosol. _RXN_16616, encoded by G-44013.
- 3R-5Z-3-hydroxy-tetradec-5-enoyl-ACPs <-> 2E-5Z-tetradeca-2-5-dienoyl-ACPs + H2O in the cytosol. _RXN_16619, encoded by G-44009.
- 2E-5Z-tetradeca-2-5-dienoyl-ACPs + Nicotinamide adenine dinucleotide - reduced + PROTON <-> 5Z-tetradec-5-enoyl-ACPs + Nicotinamide adenine dinucleotide in the cytosol. _RXN_16620, encoded by G-44014.
- Cis-delta-3-decenoyl-ACPs + Malonyl-[acyl-carrier protein] + PROTON <-> a (5Z)-3-oxo-dodec-5-enoyl-[acp] + Acyl carrier protein + CO2 in the cytosol. _RXN0_2141, encoded by G-44022 or HP0558 or EG10274.
- a trans-keto-C61-meroacyl-[acp] + ATP + H2O <-> CPD1G-408 + Diphosphate + Acyl carrier protein in the cytosol. _RXN1G_4143, encoded by G185E-8097.
- a cis-keto-C60-meroacyl-[acp] + ATP + H2O <-> CPD1G-360 + Diphosphate + Acyl carrier protein in the cytosol. _RXN1G_4142, encoded by G185E-8097.
- a trans-methoxy-C60-meroacyl-[acp] + ATP + H2O <-> CPD1G-252 + Diphosphate + Acyl carrier protein in the cytosol. _RXN1G_4141, encoded by G185E-8097.
- a cis-methoxy-C59-meroacyl-[acp] + ATP + H2O <-> CPD1G-204 + Diphosphate + Acyl carrier protein in the cytosol. _RXN1G_4140, encoded by G185E-8097.
- a cis,cis-delta19-37-C56:2-[acp] + Malonyl-[acyl-carrier protein] + PROTON <-> a cis,cis-delta21,39-3-oxo-C58:2-[acp] + Acyl carrier protein + CO2 in the cytosol. _RXN1G_582, encoded by G185E-6462.
- a cis,cis-delta17,35-C54:2-[acp] + Malonyl-[acyl-carrier protein] + PROTON <-> a cis,cis-delta19,37-3-oxo-C56:2-[acp] + Acyl carrier protein + CO2 in the cytosol. _RXN1G_374, encoded by G185E-6462.
- a cis,cis-delta13,31-C50:2-[acp] + Malonyl-[acyl-carrier protein] + PROTON <-> a cis,cis-delta15,33-3-oxo-C52:2-[acp] + Acyl carrier protein + CO2 in the cytosol. _RXN1G_1212, encoded by G185E-6462.
- a cis,cis-delta11,29-C48:2-[acp] + Malonyl-[acyl-carrier protein] + PROTON <-> a cis,cis-delta13,31-3-oxo-C50:2-[acp] + Acyl carrier protein + CO2 in the cytosol. _RXN1G_1015, encoded by G185E-6462.
- a cis,cis-delta9,27-C46:2-[acp] + Malonyl-[acyl-carrier protein] + PROTON <-> a cis,cis-delta11,29-3-oxo-C48:2-[acp] + Acyl carrier protein + CO2 in the cytosol. _RXN1G_818, encoded by G185E-6462.
- a cis,cis-delta7,25-C44:2-[acp] + Malonyl-[acyl-carrier protein] + PROTON <-> a cis,cis-delta9,27-3-oxo-C46:2-[acp] + Acyl carrier protein + CO2 in the cytosol. _RXN1G_557, encoded by G185E-6462.
- a cis,cis-delta5,23-C42:2-[acp] + Malonyl-[acyl-carrier protein] + PROTON <-> a cis,cis-delta7,25-3-oxo-C44:2-[acp] + Acyl carrier protein + CO2 in the cytosol. _RXN1G_334, encoded by G185E-6462.
- a cis,cis-delta3,21-C40:2-[acp] + Malonyl-[acyl-carrier protein] + PROTON <-> a cis,cis-delta5,23-3-oxo-C42:2-[acp] + Acyl carrier protein + CO2 in the cytosol. _RXN1G_79, encoded by G185E-6462.
- a cis,cis-delta17,29-C48:2-[acp] + Malonyl-[acyl-carrier protein] + PROTON <-> a cis,cis-delta19,31-3-oxo-C50:2-[acp] + Acyl carrier protein + CO2 in the cytosol. _RXN1G_883, encoded by G185E-6462.
- a cis,cis-delta15,27-C46:2-[acp] + Malonyl-[acyl-carrier protein] + PROTON <-> a cis,cis-delta17,29-3-oxo-C48:2-[acp] + Acyl carrier protein + CO2 in the cytosol. _RXN1G_660, encoded by G185E-6462.
- a cis,cis-delta13,25-C44:2-[acp] + Malonyl-[acyl-carrier protein] + PROTON <-> a cis,cis-delta15,27-3-oxo-C46:2-[acp] + Acyl carrier protein + CO2 in the cytosol. _RXN1G_424, encoded by G185E-6462.
- a cis,cis-delta11,23-C42:2-[acp] + Malonyl-[acyl-carrier protein] + PROTON <-> a cis,cis-delta13,25-3-oxo-C44:2-[acp] + Acyl carrier protein + CO2 in the cytosol. _RXN1G_32, encoded by G185E-6462.
- a cis,cis-delta9,21-C40:2-[acp] + Malonyl-[acyl-carrier protein] + PROTON <-> a cis,cis-delta11,23-3-oxo-C42:2-[acp] + Acyl carrier protein + CO2 in the cytosol. _RXN1G_580, encoded by G185E-6462.
- a cis,cis-delta7,19-C38:2-[acp] + Malonyl-[acyl-carrier protein] + PROTON <-> a cis,cis-delta9,21-3-oxo-C40:2-[acp] + Acyl carrier protein + CO2 in the cytosol. _RXN1G_172, encoded by G185E-6462.
- a cis,cis-delta5,17-C36:2-[acp] + Malonyl-[acyl-carrier protein] + PROTON <-> a cis,cis-delta7,19-3-oxo-C38:2-[acp] + Acyl carrier protein + CO2 in the cytosol. _RXN1G_89, encoded by G185E-6462.
- a cis,cis-delta3,15-C34:2-[acp] + Malonyl-[acyl-carrier protein] + PROTON <-> a cis,cis-delta5,17-3-oxo-C36:2-[acp] + Acyl carrier protein + CO2 in the cytosol. _RXN1G_202, encoded by G185E-6462.
- a cis-delta19-C38:1-[acp] + Malonyl-[acyl-carrier protein] + PROTON <-> a cis-delta21-3-oxo-C40:1-[acp] + Acyl carrier protein + CO2 in the cytosol. _RXN1G_132, encoded by G185E-6461.
- a cis-delta17-C36:1-[acp] + Malonyl-[acyl-carrier protein] + PROTON <-> a cis-delta19-3-oxo-C38:1-[acp] + Acyl carrier protein + CO2 in the cytosol. _RXN1G_1003, encoded by G185E-6461.
- a cis-delta15-C34:1-[acp] + Malonyl-[acyl-carrier protein] + PROTON <-> a cis-delta17-3-oxo-C36:1-[acp] + Acyl carrier protein + CO2 in the cytosol. _RXN1G_840, encoded by G185E-6461.
- a cis-delta13-C32:1-[acp] + Malonyl-[acyl-carrier protein] + PROTON <-> a cis-delta15-3-oxo-C34:1-[acp] + Acyl carrier protein + CO2 in the cytosol. _RXN1G_324, encoded by G185E-6461.
- a cis-delta11-C30:1-[acp] + Malonyl-[acyl-carrier protein] + PROTON <-> a cis-delta13-3-oxo-C32:1-[acp] + Acyl carrier protein + CO2 in the cytosol. _RXN1G_236, encoded by G185E-6461.
- a cis-delta9-C28:1-[acp] + Malonyl-[acyl-carrier protein] + PROTON <-> a cis-delta11-3-oxo-C30:1-[acp] + Acyl carrier protein + CO2 in the cytosol. _RXN1G_138, encoded by G185E-6461.
- a cis-delta7-C26:1-[acp] + Malonyl-[acyl-carrier protein] + PROTON <-> a cis-delta9-3-oxo-C28:1-[acp] + Acyl carrier protein + CO2 in the cytosol. _RXN1G_218, encoded by G185E-6461.
- a cis-delta5-C24:1-[acp] + Malonyl-[acyl-carrier protein] + PROTON <-> a cis-delta7-3-oxo-C26:1-[acp] + Acyl carrier protein + CO2 in the cytosol. _RXN1G_306, encoded by G185E-6461.
- Malonyl-CoA + Acyl carrier protein <-> Coenzyme A + Malonyl-[acyl-carrier protein] in the cytosol. _MALONYL_COA_ACP_TRANSACYL_RXN, encoded by G-8321 or G185E-6458 or YOR221C or HS02028 or G-58735 or EG11317.
- Saturated-Fatty-Acyl-ACPs + Malonyl-[acyl-carrier protein] + PROTON -> 3-oxoacyl-[acyl-carrier-protein] + CO2 + Acyl carrier protein in the cytosol. _3_OXOACYL_ACP_SYNTH_RXN, encoded by AT5G46290 or EG10274 or EG12606. Closed in the default model.
- 3-oxoacyl-[acyl-carrier-protein] + Nicotinamide adenine dinucleotide phosphate - reduced + PROTON <-> (3R)-3-Hydroxyacyl-[acyl-carrier protein] + Nicotinamide adenine dinucleotide phosphate in the cytosol. _3_OXOACYL_ACP_REDUCT_RXN, encoded by AT1G24360 or G-12256 or YKL055C or EG11318.
- (3R)-3-Hydroxyacyl-[acyl-carrier protein] <-> trans-2,3-Dehydroacyl-[acyl-carrier protein] + H2O in the cytosol. _3_HYDROXYDECANOYL_ACP_DEHYDR_RXN, encoded by G66-33210 or G3O-31118 or EG11284 or EG10273.
- trans-2,3-Dehydroacyl-[acyl-carrier protein] + Nicotinamide adenine dinucleotide - reduced + PROTON <-> Saturated-Fatty-Acyl-ACPs + Nicotinamide adenine dinucleotide in the cytosol. _ENOYL_ACP_REDUCT_NADH_RXN, encoded by G-10792 or G-15302 or G-15301 or EG11528.
- Nicotinamide adenine dinucleotide phosphate - reduced + trans-2,3-Dehydroacyl-[acyl-carrier protein] + PROTON <-> Saturated-Fatty-Acyl-ACPs + Nicotinamide adenine dinucleotide phosphate in the cytosol. _ENOYL_ACP_REDUCT_NADPH_RXN, encoded by BSU08650 or G3O-29006 or EG11528.
- a cis,cis-delta15,33-C52:2-[acp] + Malonyl-[acyl-carrier protein] + PROTON -> a cis,cis-delta17,35-3-oxo-C54:2-[acp] + Acyl carrier protein + CO2 in the cytosol. _RXN1G_94, encoded by G185E-6462.
- a cis,cis-delta17,35-3-oxo-C54:2-[acp] + Nicotinamide adenine dinucleotide phosphate - reduced + PROTON <-> a cis,cis-delta 17,35-3-hydroxy-C54:2-[acyl-carrier-protein] + Nicotinamide adenine dinucleotide phosphate in the cytosol. _RXN1G_184, encoded by G185E-5667.
- a cis,cis-delta 17,35-3-hydroxy-C54:2-[acyl-carrier-protein] <-> a trans-delta2-cis,cis-delta17,35-C54:3-[acp] + H2O in the cytosol. _RXN1G_220, encoded by G185E-4779 or G185E-4778.
- a trans-delta2-cis,cis-delta17,35-C54:3-[acp] + Nicotinamide adenine dinucleotide - reduced + PROTON <-> a cis,cis-delta17,35-C54:2-[acp] + Nicotinamide adenine dinucleotide in the cytosol. _RXN1G_276, encoded by G185E-5668.
- Acetyl-CoA + Malonyl-[acyl-carrier protein] + PROTON <-> an acetoacetyl-[acp] + Coenzyme A + CO2 in the cytosol. _231180_RXN, encoded by G-8322 or G185E-6762 or G-15300 or EG10277.
- a cis-delta7-3-oxo-C26:1-[acp] + Nicotinamide adenine dinucleotide phosphate - reduced + PROTON <-> a cis-delta7-3-hydroxyC26:1-[acp] + Nicotinamide adenine dinucleotide phosphate in the cytosol. _RXN1G_364, encoded by G185E-5667.
- a cis-delta7-3-hydroxyC26:1-[acp] <-> a trans-delta2-cis-delta7-C26:2-[acp] + H2O in the cytosol. _RXN1G_420, encoded by G185E-4778 or G185E-4777.
- a trans-delta2-cis-delta7-C26:2-[acp] + Nicotinamide adenine dinucleotide - reduced + PROTON <-> a cis-delta7-C26:1-[acp] + Nicotinamide adenine dinucleotide in the cytosol. _RXN1G_37, encoded by G185E-5668.
- a cis-delta9-3-oxo-C28:1-[acp] + Nicotinamide adenine dinucleotide phosphate - reduced + PROTON <-> a cis-delta9-3-hydroxyC28:1-[acp] + Nicotinamide adenine dinucleotide phosphate in the cytosol. _RXN1G_240, encoded by G185E-5667.
- a cis-delta9-3-hydroxyC28:1-[acp] <-> a trans-delta2-cis-delta9-C28:2-[acp] + H2O in the cytosol. _RXN1G_266, encoded by G185E-4778 or G185E-4777.
- a trans-delta2-cis-delta9-C28:2-[acp] + Nicotinamide adenine dinucleotide - reduced + PROTON <-> a cis-delta9-C28:1-[acp] + Nicotinamide adenine dinucleotide in the cytosol. _RXN1G_285, encoded by G185E-5668.
- a cis-delta11-3-oxo-C30:1-[acp] + Nicotinamide adenine dinucleotide phosphate - reduced + PROTON <-> a cis-delta11-3-hydroxyC30:1-[acp] + Nicotinamide adenine dinucleotide phosphate in the cytosol. _RXN1G_163, encoded by G185E-5667.
- a cis-delta11-3-hydroxyC30:1-[acp] <-> a trans-delta2-cis-delta11-C30:2-[acp] + H2O in the cytosol. _RXN1G_188, encoded by G185E-4778 or G185E-4777.
- a trans-delta2-cis-delta11-C30:2-[acp] + Nicotinamide adenine dinucleotide - reduced + PROTON <-> a cis-delta11-C30:1-[acp] + Nicotinamide adenine dinucleotide in the cytosol. _RXN1G_210, encoded by G185E-5668.
- a cis-delta13-3-oxo-C32:1-[acp] + Nicotinamide adenine dinucleotide phosphate - reduced + PROTON <-> a cis-delta13-3-hydroxyC32:1-[acp] + Nicotinamide adenine dinucleotide phosphate in the cytosol. _RXN1G_260, encoded by G185E-5667.
- a cis-delta13-3-hydroxyC32:1-[acp] <-> a trans-delta2-cis-delta13-C32:2-[acp] + H2O in the cytosol. _RXN1G_279, encoded by G185E-4778 or G185E-4777.
- a trans-delta2-cis-delta13-C32:2-[acp] + Nicotinamide adenine dinucleotide - reduced + PROTON <-> a cis-delta13-C32:1-[acp] + Nicotinamide adenine dinucleotide in the cytosol. _RXN1G_299, encoded by G185E-5668.
- a cis-delta15-3-oxo-C34:1-[acp] + Nicotinamide adenine dinucleotide phosphate - reduced + PROTON <-> a cis-delta15-3-hydroxyC34:1-[acp] + Nicotinamide adenine dinucleotide phosphate in the cytosol. _RXN1G_358, encoded by G185E-5667.
- a cis-delta15-3-hydroxyC34:1-[acp] <-> a trans-delta2-cis-delta15-C34:2-[acp] + H2O in the cytosol. _RXN1G_377, encoded by G185E-4778 or G185E-4777.
- a trans-delta2-cis-delta15-C34:2-[acp] <-> a cis,cis-delta3,15-C34:2-[acp] in the cytosol. _RXN1G_674, encoded by G185E-5308 or G185E-5309.
- a trans-delta2-cis-delta15-C34:2-[acp] + Nicotinamide adenine dinucleotide - reduced + PROTON <-> a cis-delta15-C34:1-[acp] + Nicotinamide adenine dinucleotide in the cytosol. _RXN1G_396, encoded by G185E-5668.
- a cis-delta17-3-oxo-C36:1-[acp] + Nicotinamide adenine dinucleotide phosphate - reduced + PROTON <-> a cis-delta17-3-hydroxyC36:1-[acp] + Nicotinamide adenine dinucleotide phosphate in the cytosol. _RXN1G_881, encoded by G185E-5667.
- a cis-delta17-3-hydroxyC36:1-[acp] <-> a trans-delta2-cis-delta17-C36:2-[acp] + H2O in the cytosol. _RXN1G_912, encoded by G185E-4778 or G185E-4777.
- a trans-delta2-cis-delta17-C36:2-[acp] + Nicotinamide adenine dinucleotide - reduced + PROTON -> a cis-delta17-C36:1-[acp] + Nicotinamide adenine dinucleotide in the cytosol. _RXN1G_962, encoded by G185E-5668.
- a cis-delta19-3-oxo-C38:1-[acp] + Nicotinamide adenine dinucleotide phosphate - reduced + PROTON <-> a cis-delta19-3-hydroxyC38:1-[acp] + Nicotinamide adenine dinucleotide phosphate in the cytosol. _RXN1G_1053, encoded by G185E-5667.
- a cis-delta19-3-hydroxyC38:1-[acp] <-> a trans-delta2-cis-delta19-C38:2-[acp] + H2O in the cytosol. _RXN1G_1084, encoded by G185E-4778 or G185E-4777.
- a trans-delta2-cis-delta19-C38:2-[acp] + Nicotinamide adenine dinucleotide - reduced + PROTON <-> a cis-delta19-C38:1-[acp] + Nicotinamide adenine dinucleotide in the cytosol. _RXN1G_1130, encoded by G185E-5668.
- a cis-delta21-3-oxo-C40:1-[acp] + Nicotinamide adenine dinucleotide phosphate - reduced + PROTON <-> a cis-delta21-3-hydroxyC40:1-[acp] + Nicotinamide adenine dinucleotide phosphate in the cytosol. _RXN1G_287, encoded by G185E-5667.
- a cis-delta21-3-hydroxyC40:1-[acp] <-> a trans-delta2-cis-delta21-C40:2-[acp] + H2O in the cytosol. _RXN1G_355, encoded by G185E-4778 or G185E-4777.
- a trans-delta2-cis-delta21-C40:2-[acp] <-> a cis,cis-delta3,21-C40:2-[acp] in the cytosol. _RXN1G_53, encoded by G185E-5309 or G185E-5308.
- a cis,cis-delta5,17-3-oxo-C36:2-[acp] + Nicotinamide adenine dinucleotide phosphate - reduced + PROTON <-> a cis,cis-delta5,17-3-hydroxyC36:2[acp] + Nicotinamide adenine dinucleotide phosphate in the cytosol. _RXN1G_408, encoded by G185E-5667.
- a cis,cis-delta5,17-3-hydroxyC36:2[acp] <-> a trans-delta2-cis,cis-5,17-C36:3-[acp] + H2O in the cytosol. _RXN1G_464, encoded by G185E-4778 or G185E-4777.
- a trans-delta2-cis,cis-5,17-C36:3-[acp] + Nicotinamide adenine dinucleotide - reduced + PROTON <-> a cis,cis-delta5,17-C36:2-[acp] + Nicotinamide adenine dinucleotide in the cytosol. _RXN1G_193, encoded by G185E-5668.
- a cis,cis-delta7,19-3-oxo-C38:2-[acp] + Nicotinamide adenine dinucleotide phosphate - reduced + PROTON <-> a cis,cis-delta7,19-3-hydroxyC38:2-[acp] + Nicotinamide adenine dinucleotide phosphate in the cytosol. _RXN1G_262, encoded by G185E-5667.
- a cis,cis-delta7,19-3-hydroxyC38:2-[acp] <-> a trans-delta2-cis-cis-delta7-19-C38:3-[acp] + H2O in the cytosol. _RXN1G_308, encoded by G185E-4778 or G185E-4777.
- a trans-delta2-cis-cis-delta7-19-C38:3-[acp] + Nicotinamide adenine dinucleotide - reduced + PROTON <-> a cis,cis-delta7,19-C38:2-[acp] + Nicotinamide adenine dinucleotide in the cytosol. _RXN1G_339, encoded by G185E-5668.
- a cis,cis-delta9,21-3-oxo-C40:2-[acp] + Nicotinamide adenine dinucleotide phosphate - reduced + PROTON <-> a cis,cis-delta 9,21-3-hydroxy C40:2-[acyl-carrier-protein] + Nicotinamide adenine dinucleotide phosphate in the cytosol. _RXN1G_252, encoded by G185E-5667.
- a cis,cis-delta 9,21-3-hydroxy C40:2-[acyl-carrier-protein] <-> a trans-delta2-cis,cis-9,21-C40:3-[acp] + H2O in the cytosol. _RXN1G_309, encoded by G185E-4778 or G185E-4777.
- a trans-delta2-cis,cis-9,21-C40:3-[acp] + Nicotinamide adenine dinucleotide - reduced + PROTON <-> a cis,cis-delta9,21-C40:2-[acp] + Nicotinamide adenine dinucleotide in the cytosol. _RXN1G_509, encoded by G185E-5668.
- a cis,cis-delta11,23-3-oxo-C42:2-[acp] + Nicotinamide adenine dinucleotide phosphate - reduced + PROTON <-> a cis,cis-delta 11,23-3-hydroxy C42:2-[acyl-carrier-protein] + Nicotinamide adenine dinucleotide phosphate in the cytosol. _RXN1G_637, encoded by G185E-5667.
- a cis,cis-delta 11,23-3-hydroxy C42:2-[acyl-carrier-protein] <-> a trans-delta2-cis,cis-delta11,23-C42:3-[acp] + H2O in the cytosol. _RXN1G_127, encoded by G185E-4778 or G185E-4777.
- a trans-delta2-cis,cis-delta11,23-C42:3-[acp] + Nicotinamide adenine dinucleotide - reduced + PROTON <-> a cis,cis-delta11,23-C42:2-[acp] + Nicotinamide adenine dinucleotide in the cytosol. _RXN1G_196, encoded by G185E-5668.
- a cis,cis-delta13,25-3-oxo-C44:2-[acp] + Nicotinamide adenine dinucleotide phosphate - reduced + PROTON <-> a cis,cis 13,25-3-hydroxy C44:2-[acyl-carrier-protein] + Nicotinamide adenine dinucleotide phosphate in the cytosol. _RXN1G_203, encoded by G185E-5667.
- a cis,cis 13,25-3-hydroxy C44:2-[acyl-carrier-protein] <-> a trans-delta2-cis,cis-delta13,25-C44:3-[acp] + H2O in the cytosol. _RXN1G_294, encoded by G185E-4778 or G185E-4777.
- a trans-delta2-cis,cis-delta13,25-C44:3-[acp] + Nicotinamide adenine dinucleotide - reduced + PROTON <-> a cis,cis-delta13,25-C44:2-[acp] + Nicotinamide adenine dinucleotide in the cytosol. _RXN1G_337, encoded by G185E-5668.
- a cis,cis-delta15,27-3-oxo-C46:2-[acp] + Nicotinamide adenine dinucleotide phosphate - reduced + PROTON <-> a cis,cis-delta15,27-3-hydroxyC46:2-[acp] + Nicotinamide adenine dinucleotide phosphate in the cytosol. _RXN1G_481, encoded by G185E-5667.
- a cis,cis-delta15,27-3-hydroxyC46:2-[acp] <-> a trans-delta2-cis,cis-delta15,27-C46:3-[acp] + H2O in the cytosol. _RXN1G_554, encoded by G185E-4779 or G185E-4778.
- a trans-delta2-cis,cis-delta15,27-C46:3-[acp] + Nicotinamide adenine dinucleotide - reduced + PROTON <-> a cis,cis-delta15,27-C46:2-[acp] + Nicotinamide adenine dinucleotide in the cytosol. _RXN1G_607, encoded by G185E-5668.
- a cis,cis-delta17,29-3-oxo-C48:2-[acp] + Nicotinamide adenine dinucleotide phosphate - reduced + PROTON <-> a cis,cis-delta 17,29-3-hydroxy C48:2-[acyl-carrier-protein] + Nicotinamide adenine dinucleotide phosphate in the cytosol. _RXN1G_717, encoded by G185E-5667.
- a cis,cis-delta 17,29-3-hydroxy C48:2-[acyl-carrier-protein] <-> a trans-delta2-cis,cis-delta17,29-C48:3-[acp] + H2O in the cytosol. _RXN1G_760, encoded by G185E-4779 or G185E-4778.
- a trans-delta2-cis,cis-delta17,29-C48:3-[acp] + Nicotinamide adenine dinucleotide - reduced + PROTON <-> a cis,cis-delta17,29-C48:2-[acp] + Nicotinamide adenine dinucleotide in the cytosol. _RXN1G_820, encoded by G185E-5668.
- a cis,cis-delta19,31-3-oxo-C50:2-[acp] + Nicotinamide adenine dinucleotide phosphate - reduced + PROTON <-> a cis,cis-delta19,31-3-hydroxyC50:2-[acp] + Nicotinamide adenine dinucleotide phosphate in the cytosol. _RXN1G_951, encoded by G185E-5667.
- a cis,cis-delta19,31-3-hydroxyC50:2-[acp] <-> a trans-delta2-cis,cis-delta19,31-C50:3-[acp] + H2O in the cytosol. _RXN1G_1004, encoded by G185E-4779 or G185E-4778.
- a trans-delta2-cis,cis-delta19,31-C50:3-[acp] + Nicotinamide adenine dinucleotide - reduced + PROTON <-> a cis,cis-delta19,31-C50:2-[acp] + Nicotinamide adenine dinucleotide in the cytosol. _RXN1G_1057, encoded by G185E-5668.
- a cis,cis-delta5,23-3-oxo-C42:2-[acp] + Nicotinamide adenine dinucleotide phosphate - reduced + PROTON <-> a cis,cis-delta5,23-3-hydroxyC42:2-[acp] + Nicotinamide adenine dinucleotide phosphate in the cytosol. _RXN1G_182, encoded by G185E-5667.
- a cis,cis-delta5,23-3-hydroxyC42:2-[acp] <-> a trans-delta2-cis,cis-delta5,23-C42:3-[acp] + H2O in the cytosol. _RXN1G_214, encoded by G185E-4778 or G185E-4777.
- a trans-delta2-cis,cis-delta5,23-C42:3-[acp] + Nicotinamide adenine dinucleotide - reduced + PROTON <-> a cis,cis-delta5,23-C42:2-[acp] + Nicotinamide adenine dinucleotide in the cytosol. _RXN1G_248, encoded by G185E-5668.
- a cis,cis-delta7,25-3-oxo-C44:2-[acp] + Nicotinamide adenine dinucleotide phosphate - reduced + PROTON <-> a cis,cis-delta7,25-3-hydroxyC44:2-[acp] + Nicotinamide adenine dinucleotide phosphate in the cytosol. _RXN1G_384, encoded by G185E-5667.
- a cis,cis-delta7,25-3-hydroxyC44:2-[acp] <-> a trans-delta2-cis,cis-delta7,25-C44:3-[acp] + H2O in the cytosol. _RXN1G_425, encoded by G185E-4778 or G185E-4777.
- a trans-delta2-cis,cis-delta7,25-C44:3-[acp] + Nicotinamide adenine dinucleotide - reduced + PROTON <-> a cis,cis-delta7,25-C44:2-[acp] + Nicotinamide adenine dinucleotide in the cytosol. _RXN1G_468, encoded by G185E-5668.
- a cis,cis-delta9,27-3-oxo-C46:2-[acp] + Nicotinamide adenine dinucleotide phosphate - reduced + PROTON <-> a cis,cis-delta9,27-3-hydroxyC46:2-[acp] + Nicotinamide adenine dinucleotide phosphate in the cytosol. _RXN1G_613, encoded by G185E-5667.
- a cis,cis-delta9,27-3-hydroxyC46:2-[acp] <-> a trans-delta2-cis,cis-delta9,27-C46:3-[acp] + H2O in the cytosol. _RXN1G_645, encoded by G185E-4779 or G185E-4778.
- a trans-delta2-cis,cis-delta9,27-C46:3-[acp] + Nicotinamide adenine dinucleotide - reduced + PROTON <-> a cis,cis-delta9,27-C46:2-[acp] + Nicotinamide adenine dinucleotide in the cytosol. _RXN1G_686, encoded by G185E-5668.
- a cis,cis-delta11,29-3-oxo-C48:2-[acp] + Nicotinamide adenine dinucleotide phosphate - reduced + PROTON <-> a cis,cis-delta 11,29-3-hydroxy C48:2-[acyl-carrier-protein] + Nicotinamide adenine dinucleotide phosphate in the cytosol. _RXN1G_853, encoded by G185E-5667.
- a cis,cis-delta 11,29-3-hydroxy C48:2-[acyl-carrier-protein] <-> a trans-delta2-cis,cis-delta11,29-C48:3-[acp] + H2O in the cytosol. _RXN1G_884, encoded by G185E-4779 or G185E-4778.
- a trans-delta2-cis,cis-delta11,29-C48:3-[acp] + Nicotinamide adenine dinucleotide - reduced + PROTON <-> a cis,cis-delta11,29-C48:2-[acp] + Nicotinamide adenine dinucleotide in the cytosol. _RXN1G_915, encoded by G185E-5668.
- a cis,cis-delta13,31-3-oxo-C50:2-[acp] + Nicotinamide adenine dinucleotide phosphate - reduced + PROTON <-> a cis,cis-delta 13,31-3-hydroxy C50:2-[acyl-carrier-protein] + Nicotinamide adenine dinucleotide phosphate in the cytosol. _RXN1G_1050, encoded by G185E-5667.
- a cis,cis-delta 13,31-3-hydroxy C50:2-[acyl-carrier-protein] <-> a trans-delta2-cis,cis-delta13,31-C50:3-[acp] + H2O in the cytosol. _RXN1G_1081, encoded by G185E-4779 or G185E-4778.
- a trans-delta2-cis,cis-delta13,31-C50:3-[acp] + Nicotinamide adenine dinucleotide - reduced + PROTON <-> a cis,cis-delta13,31-C50:2-[acp] + Nicotinamide adenine dinucleotide in the cytosol. _RXN1G_1117, encoded by G185E-5668.
- a cis,cis-delta15,33-3-oxo-C52:2-[acp] + Nicotinamide adenine dinucleotide phosphate - reduced + PROTON <-> a cis,cis-delta 15,33-3-hydroxy-C52:2-[acyl-carrier-protein] + Nicotinamide adenine dinucleotide phosphate in the cytosol. _RXN1G_1247, encoded by G185E-5667.
- a cis,cis-delta 15,33-3-hydroxy-C52:2-[acyl-carrier-protein] <-> a trans-delta2-cis,cis-delta15,33-C52:3-[acp] + H2O in the cytosol. _RXN1G_1278, encoded by G185E-4779 or G185E-4778.
- a trans-delta2-cis,cis-delta15,33-C52:3-[acp] + Nicotinamide adenine dinucleotide - reduced + PROTON <-> a cis,cis-delta15,33-C52:2-[acp] + Nicotinamide adenine dinucleotide in the cytosol. _RXN1G_1325, encoded by G185E-5668.
- a cis,cis-delta19,37-3-oxo-C56:2-[acp] + Nicotinamide adenine dinucleotide phosphate - reduced + PROTON <-> a cis,cis-delta 19,37-3-hydroxy-C56:2-[acyl-carrier-protein] + Nicotinamide adenine dinucleotide phosphate in the cytosol. _RXN1G_409, encoded by G185E-5667.
- a cis,cis-delta 19,37-3-hydroxy-C56:2-[acyl-carrier-protein] <-> a trans-delta2-cis,cis-delta19,37-C56:3-[acp] + H2O in the cytosol. _RXN1G_440, encoded by G185E-4779 or G185E-4778.
- a trans-delta2-cis,cis-delta19,37-C56:3-[acp] + Nicotinamide adenine dinucleotide - reduced + PROTON <-> a cis,cis-delta19-37-C56:2-[acp] + Nicotinamide adenine dinucleotide in the cytosol. _RXN1G_471, encoded by G185E-5668.
- a cis,cis-delta21,39-3-oxo-C58:2-[acp] + Nicotinamide adenine dinucleotide phosphate - reduced + PROTON <-> a cis,cis-delta-21,39-3-hydroxy-C58:2-[acyl-carrier-protein] + Nicotinamide adenine dinucleotide phosphate in the cytosol. _RXN1G_617, encoded by G185E-5667.
- a cis,cis-delta-21,39-3-hydroxy-C58:2-[acyl-carrier-protein] <-> a trans-delta2-cis,cis-delta21,39-C58:3-[acp] + H2O in the cytosol. _RXN1G_648, encoded by G185E-4779 or G185E-4778.
- a trans-delta2-cis,cis-delta21,39-C58:3-[acp] + Nicotinamide adenine dinucleotide - reduced + PROTON <-> a cis,cis-delta21,39-C58:2-[acp] + Nicotinamide adenine dinucleotide in the cytosol. _RXN1G_679, encoded by G185E-5668.
- CPD1G-204 + 2-carboxyhexacosanoyl-CoA + PKS13 <-> 3-oxo-C85-cis-methoxy-mycolate-pks13 + Coenzyme A + AMP + CO2 in the cytosol. _RXN1G_98, no gene assigned.
- CPD1G-252 + 2-carboxyhexacosanoyl-CoA + PKS13 <-> 3-oxo-C86-trans-methoxy-mycolate-pks13 + CO2 + Coenzyme A + AMP in the cytosol. _RXN1G_295, no gene assigned.
- CPD1G-360 + 2-carboxyhexacosanoyl-CoA + PKS13 <-> 3-oxo-C86-cis-keto-mycolate-pks13 + CO2 + Coenzyme A + AMP in the cytosol. _RXN1G_296, no gene assigned.
- CPD1G-408 + 2-carboxyhexacosanoyl-CoA + PKS13 <-> 3-oxo-C87-trans-keto-mycolate-pks13 + CO2 + Coenzyme A + AMP in the cytosol. _RXN1G_297, no gene assigned.
- a (5Z)-3-oxo-dodec-5-enoyl-[acp] + Nicotinamide adenine dinucleotide phosphate - reduced + PROTON <-> a (3R)-hydroxy cis delta5-dodecenoyl-[acp] + Nicotinamide adenine dinucleotide phosphate in the cytosol. _RXN0_2142, encoded by EG11318.
- a (3R)-hydroxy cis delta5-dodecenoyl-[acp] <-> H2O + Trans-D3-cis-D5-dodecenoyl-ACPs in the cytosol. _RXN0_2144, encoded by EG11284.
- Trans-D3-cis-D5-dodecenoyl-ACPs + Nicotinamide adenine dinucleotide - reduced + PROTON <-> Nicotinamide adenine dinucleotide + Cis-dodec-5-enoyl-[acyl-carrier protein] (n-C12:1) in the cytosol. _RXN0_2145, encoded by EG11528.
- CPD1G-124 + 2-carboxyhexacosanoyl-CoA + PKS13 <-> 3-oxo-C78-alpha-mycolate-pks13 + AMP + Coenzyme A + CO2 in the cytosol. _RXN1G_181, no gene assigned.
- Precorrin 3 A + O2 + Nicotinamide adenine dinucleotide - reduced + PROTON <-> Precorrin 3B + H2O + Nicotinamide adenine dinucleotide in the cytosol. _R321_RXN, encoded by G-510 or G-11340.
- PROTON + Precorrin 8 <-> Hydrogenobyrinate in the cytosol. _5412_RXN, encoded by G-490.
- 2-[(2E,6E,10E,14E,18E,22E,26E,30E,34E)-3,7,11,15,19,23,27,31,35,39-decamethyltetraconta-2,6,10,14,18,22,26,30,34,38-decaen-1-yl]-6-methoxyphenol + O2 + Nicotinamide adenine dinucleotide phosphate - reduced + PROTON -> 2-[(2E,6E,10E,14E,18E,22E,26E,30E,34E)-3,7,11,15,19,23,27,31,35,39-decamethyltetraconta-2,6,10,14,18,22,26,30,34,38-decaen-1-yl]-6-methoxybenzene-1,4-diol + H2O + Nicotinamide adenine dinucleotide phosphate in the cytosol. _RXN_9234, encoded by G-55029.
- 2-methoxy-6-(all-trans-nonaprenyl)phenol + O2 + Nicotinamide adenine dinucleotide phosphate - reduced + PROTON -> 2-methoxy-6-[(2E,6E,10E,14E,18E,22E,26E,30E)-3,7,11,15,19,23,27,31,35-nonamethylhexatriaconta-2,6,10,14,18,22,26,30,34-nonaen-1-yl]benzene-1,4-diol + H2O + Nicotinamide adenine dinucleotide phosphate in the cytosol. _RXN_9241, encoded by G-55023.
- 2-[(2E,6E,10E,14E,18E,22E)-3,7,11,15,19,23,27-heptamethyloctacosa-2,6,10,14,18,22,26-heptaen-1-yl]-6-methoxyphenol + O2 + Nicotinamide adenine dinucleotide phosphate - reduced + PROTON -> 2-[(2E,6E,10E,14E,18E,22E)-3,7,11,15,19,23,27-heptamethyloctacosa-2,6,10,14,18,22,26-heptaen-1-yl]-6-methoxybenzene-1,4-diol + H2O + Nicotinamide adenine dinucleotide phosphate in the cytosol. _RXN_9226, no gene assigned.
- Precorrin 6A + Nicotinamide adenine dinucleotide phosphate - reduced + PROTON <-> Precorrin 6B + Nicotinamide adenine dinucleotide phosphate in the cytosol. _13154_RXN, encoded by G-488.
- 1-deoxy-1-(N6-lysino)-D-fructose + Carbamoyl phosphate <-> PROTON + N-Carbamoyl-L-aspartate + Phosphate in the cytosol. _ASPCARBTRANS_RXN, encoded by G-209 or HS01483 or AT3G20330 or BSU15490 or YJL130C or EG10811 or EG10805.
- PROTON + N-Carbamoyl-L-aspartate <-> (S)-Dihydroorotate + H2O in the cytosol. _DIHYDROOROT_RXN, encoded by HS01483 or BSU15500 or YLR420W or EG10806.
- Carbamoyl phosphate + ADP <-> Carbamate + ATP in the cytosol. _RXN_14196, encoded by G-44130 or G-150.
- Carbamate + 2 PROTON -> Ammonia + CO2 in the cytosol. _RXN0_5222, encoded by G-14985.
- Chorismate + L-Glutamine <-> 4-amino-4-deoxychorismate + L-Glutamate in the cytosol. _PABASYN_RXN, encoded by G-58846 or G-12101 or AT2G28880 or G-12529 or EG10682 or EG10683.
- 4-amino-4-deoxychorismate -> PROTON + 4-Aminobenzoate + Pyruvate in the cytosol. _ADCLY_RXN, encoded by G-6741 or AT5G57850 or G-27137 or G-27138 or EG11493.
- PROTON + Pyruvate + Glyceraldehyde 3-phosphate -> 1-deoxy-D-xylulose 5-phosphate + CO2 in the cytosol. _DXS_RXN, encoded by AT4G15560 or G-12458 or BSU24270 or G6237.
- 1-deoxy-D-xylulose 5-phosphate + Nicotinamide adenine dinucleotide phosphate - reduced + PROTON <-> 2-C-methyl-D-erythritol 4-phosphate + Nicotinamide adenine dinucleotide phosphate in the cytosol. _DXPREDISOM_RXN, encoded by AT5G62790 or G-12152 or G-12459 or G-17894 or EG12715.
- PROTON + 2-C-methyl-D-erythritol 4-phosphate + CTP <-> 4-(cytidine 5'-diphospho)-2-C-methyl-D-erythritol + Diphosphate in the cytosol. _27760_RXN, encoded by AT2G02500 or G7423.
- 4-(cytidine 5'-diphospho)-2-C-methyl-D-erythritol + ATP <-> PROTON + 2-phospho-4-(cytidine 5'-diphospho)-2-C-methyl-D-erythritol + ADP in the cytosol. _271148_RXN, encoded by G-9274 or EG11294.
- 2-phospho-4-(cytidine 5'-diphospho)-2-C-methyl-D-erythritol <-> 2-C-methyl-D-erythritol 2,4-cyclodiphosphate + CMP in the cytosol. _RXN0_302, encoded by AT1G63970 or EG11816.
- 2-C-methyl-D-erythritol 2,4-cyclodiphosphate + Flavodoxin (reduced) - obsolete -> 1-hydroxy-2-methyl-2-(E)-butenyl 4-diphosphate + Flavodoxin (oxidized) - obsolete + H2O + PROTON in the cytosol. _RXN_15878, encoded by EG10370.
- 1-hydroxy-2-methyl-2-(E)-butenyl 4-diphosphate + 2 PROTON + 2 Reduced ferredoxin -> Isopentenyl diphosphate + 2 Oxidized ferredoxin + H2O in the cytosol. _ISPH2_RXN, encoded by AT4G34350 or EG11081.
- Isopentenyl diphosphate <-> Dimethylallyl diphosphate in the cytosol. _IPPISOM_RXN, encoded by G-80645 or G-80641 or YPL117C or AT5G16440 or AT3G02780 or G-11191 or HS07522 or HS00895 or G7508.
- Dimethylallyl diphosphate + Isopentenyl diphosphate -> Geranyl diphosphate + Diphosphate in the cytosol. _GPPSYN_RXN, encoded by YJL167W or G-9077 or AT5G47770 or G-9296 or G-9295 or AT2G34630 or GGPS1-C or HS07859 or HS08528 or G-11193 or G-15524 or G-15939 or G-15940 or G-17857 or G-43989 or G-44303 or EG10508.
- Geranyl diphosphate + Isopentenyl diphosphate -> Farnesyl diphosphate + Diphosphate in the cytosol. _FPPSYN_RXN, encoded by YJL167W or AT4G17190 or G-9077 or G-9269 or AT5G47770 or GGPS1-C or SGN-U313326 or HS07859 or HS08528 or G-11193 or G185E-7675 or G-44224 or G-44303 or EG10508.
- 5 Isopentenyl diphosphate + Farnesyl diphosphate -> All-trans-Octaprenyl diphosphate + 5 Diphosphate in the cytosol. _RXN_8992, encoded by EG10017.
- All-trans-Octaprenyl diphosphate + 4-Hydroxybenzoate -> 3-Octaprenyl-4-hydroxybenzoate + Diphosphate in the cytosol. _4OHBENZOATE_OCTAPRENYLTRANSFER_RXN, encoded by EG11370.
- PROTON + 3-Octaprenyl-4-hydroxybenzoate -> 2-Octaprenylphenol + CO2 in the cytosol. _3_OCTAPRENYL_4_OHBENZOATE_DECARBOX_RXN, encoded by G-44163 or EG11396.
- 2-Octaprenylphenol + O2 + Nicotinamide adenine dinucleotide phosphate - reduced + PROTON -> 2-Octaprenyl-6-hydroxyphenol + H2O + Nicotinamide adenine dinucleotide phosphate in the cytosol. _2_OCTAPRENYLPHENOL_HYDROX_RXN, encoded by G-55024 or EG11333.
- 8 Isopentenyl diphosphate + Farnesyl diphosphate -> 8 Diphosphate + Di trans poly cis Undecaprenyl diphosphate in the cytosol. _RXN_8999, encoded by G6092.
- Di trans poly cis Undecaprenyl diphosphate + H2O -> PROTON + (2Z,6Z,10Z,14Z,18Z,22Z,26Z,30Z,34E,38E)-3,7,11,15,19,23,27,31,35,39,43-undecamethyltetratetraconta-2,6,10,14,18,22,26,30,34,38,42-undecaen-1-yl phosphate + Phosphate in the cytosol. _UNDECAPRENYL_DIPHOSPHATASE_RXN, encoded by EG11665 or EG10705 or G6439.
- Farnesyl diphosphate + Isopentenyl diphosphate -> Geranylgeranyl diphosphate + Diphosphate in the cytosol. _FARNESYLTRANSTRANSFERASE_RXN, encoded by AT4G36810 or AT2G23800 or AT3G14550 or AT2G18640 or AT1G49530 or G-9077 or GGPS1-C or YPL069C or G-11193 or HS07859 or G-11385 or G-11337 or G-12457 or G-17754 or G-27103 or G-27190 or G-44223 or G-44224 or G-44303.
- Crotonoyl-CoA + 2 Nicotinamide adenine dinucleotide - reduced + 2 Oxidized ferredoxin -> Butanoyl-CoA + 2 Nicotinamide adenine dinucleotide + 2 Reduced ferredoxin in the cytosol. _RXN_16834, no gene assigned.
- 1-hydroxy-2-methyl-2-(E)-butenyl 4-diphosphate + 2 PROTON + 2 Reduced ferredoxin -> Dimethylallyl diphosphate + 2 Oxidized ferredoxin + H2O in the cytosol. _RXN0_884, encoded by AT4G34350 or EG11081.
- Acetyl-CoA + CO2 + PROTON + 2 Reduced ferredoxin -> Coenzyme A + 2 Oxidized ferredoxin + Pyruvate in the cytosol. _PYRUFLAVREDUCT_RXN, encoded by G-9949 or G-227 or G-226 or G-225 or G-224 or G-9190 or G-9189 or G-9188 or G-9187 or G-9214 or G-9213 or G-9212 or G-9211 or G-9210 or G-9249 or G-9248 or G-9247 or G-9246 or G-10134 or G-11102 or G-11101 or G-11100 or G-11099 or GIO2-1744 or G-9244.
- Pyruvate + (S)-Methylmalonyl-CoA -> Oxaloacetate + Propanoyl-CoA in the cytosol. _2131_RXN, encoded by G-14763 or G-14762 or G-14761.
- Propanoyl-CoA + H2O + Oxaloacetate <-> (2S,3S)-2-hydroxybutane-1,2,3-tricarboxylic acid + Coenzyme A + PROTON in the cytosol. _2_METHYLCITRATE_SYNTHASE_RXN, encoded by G-479 or G-10391 or G6198.
- (2S,3S)-2-hydroxybutane-1,2,3-tricarboxylic acid <-> H2O + (2E)-but-2-ene-1,2,3-tricarboxylic acid in the cytosol. _RXN_8979, encoded by G-10386.
- (2E)-but-2-ene-1,2,3-tricarboxylic acid -> Cis-2-Methylaconitate in the cytosol. _RXN_8977, encoded by G-10387.
- Cis-2-Methylaconitate + H2O <-> (2S,3R)-3-Hydroxybutane-1,2,3-tricarboxylate in the cytosol. _42199_RXN, encoded by G-10384 or G-10385 or EG12316.
- (2S,3R)-3-Hydroxybutane-1,2,3-tricarboxylate <-> Succinate + Pyruvate in the cytosol. _METHYLISOCITRATE_LYASE_RXN, encoded by G-507 or G-10392 or G6196.
- Pyruvate + Nicotinamide adenine dinucleotide - reduced + PROTON <-> L-Lactate + Nicotinamide adenine dinucleotide in the cytosol. _L_LACTATE_DEHYDROGENASE_RXN, encoded by G-214 or G-152 or G-6661 or G-9036 or G-9948 or G-9976.
- Pyruvate + Bicarbonate + ATP -> PROTON + Oxaloacetate + ADP + Phosphate in the cytosol. _PYRUVATE_CARBOXYLASE_RXN, encoded by G-7701 or G-11109 or G-11110 or G-10390 or G-11108 or G-11107 or HS10697.
- Acetyl-CoA + Pyruvate + H2O -> PROTON + (2R)-2-Hydroxy-2-methylbutanedioate + Coenzyme A in the cytosol. _RXN_7743, encoded by G-9230 or G-9235.
- (2R)-2-Hydroxy-2-methylbutanedioate <-> Citraconate + H2O in the cytosol. _R_2_METHYLMALATE_DEHYDRATASE_RXN, encoded by G-9233 or G-9232 or G-10404 or G-10403.
- Citraconate + H2O <-> D-erythro-3-Methylmalate in the cytosol. _RXN_7744, encoded by G-9233 or G-9232 or G-10404 or G-10403.
- D-erythro-3-Methylmalate + Nicotinamide adenine dinucleotide -> 2-Oxobutanoate + CO2 + Nicotinamide adenine dinucleotide - reduced in the cytosol. _RXN_7745, encoded by G-9234 or G-10405.
- PROTON + 2 Pyruvate -> (S)-2-Acetolactate + CO2 in the cytosol. _ACETOLACTSYN_RXN, encoded by G-6663 or G-9238 or G-9236 or G-11666 or G-34518 or G-34519 or EG10501 or G8221 or EG10502 or EG10494 or EG10499 or EG10500.
- (S)-2-Acetolactate + Nicotinamide adenine dinucleotide phosphate - reduced + PROTON -> (R)-2,3-Dihydroxy-3-methylbutanoate + Nicotinamide adenine dinucleotide phosphate in the cytosol. _ACETOLACTREDUCTOISOM_RXN, encoded by G-34522 or EG10495.
- (R)-2,3-Dihydroxy-3-methylbutanoate -> 3-Methyl-2-oxobutanoate + H2O in the cytosol. _DIHYDROXYISOVALDEHYDRAT_RXN, encoded by G-9240 or G-34523 or EG10496.
- 3-Methyl-2-oxobutanoate + 5,10-Methylenetetrahydrofolate + H2O <-> 2-Dehydropantoate + 5,6,7,8-Tetrahydrofolate in the cytosol. _3_CH3_2_OXOBUTANOATE_OH_CH3_XFER_RXN, encoded by AT2G46110 or AT3G61530 or YBR176W or EG11675.
- PROTON + 2-Dehydropantoate + Nicotinamide adenine dinucleotide phosphate - reduced <-> (R)-Pantoate + Nicotinamide adenine dinucleotide phosphate in the cytosol. _2_DEHYDROPANTOATE_REDUCT_RXN, encoded by G-16015 or EG10495 or G6239.
- Beta-Alanine + (R)-Pantoate + ATP -> PROTON + (R)-Pantothenate + Diphosphate + AMP in the cytosol. _PANTOATE_BETA_ALANINE_LIG_RXN, encoded by G-7143 or AT5G48840 or YIL145C or EG11746.
- (R)-Pantothenate + ATP <-> PROTON + D-4'-Phosphopantothenate + ADP in the cytosol. _PANTOTHENATE_KIN_RXN, encoded by AT1G60440 or AT4G32180 or YDR531W or HS07852 or HS04372 or HS13177 or HS08249 or HP0862 or EG10922.
- D-4'-Phosphopantothenate + L-Cysteine + CTP -> PROTON + N-((R)-4-Phosphopantothenoyl)-L-cysteine + Diphosphate + CMP in the cytosol. _P_PANTOCYSLIG_RXN, encoded by EG10004.
- PROTON + N-((R)-4-Phosphopantothenoyl)-L-cysteine -> (2R)-2-Hydroxy-N-(3-((2-mercaptoethyl)amino)-3-oxopropyl)-3,3-dimethyl-4-(phosphonooxy)butanamide + CO2 in the cytosol. _P_PANTOCYSDECARB_RXN, encoded by AT3G18030 or YKR072C or YOR054C or YKL088W or HS13735 or EG10004.
- PROTON + (2R)-2-Hydroxy-N-(3-((2-mercaptoethyl)amino)-3-oxopropyl)-3,3-dimethyl-4-(phosphonooxy)butanamide + ATP -> Dephospho-CoA + Diphosphate in the cytosol. _PANTEPADENYLYLTRAN_RXN, encoded by AT2G18250 or YGR277C or HS00931 or EG11190.
- Dephospho-CoA + ATP -> PROTON + Coenzyme A + ADP in the cytosol. _DEPHOSPHOCOAKIN_RXN, encoded by AT2G27490 or YDR196C or HS00931 or EG12312.
- 3-Methyl-2-oxobutanoate + PROTON -> 2 methylpropanal + CO2 in the cytosol. _RXN_7643, encoded by G-10082 or YGR087C or YLR134W or YLR044C.
- PROTON + 2 methylpropanal + Nicotinamide adenine dinucleotide - reduced <-> Isobutyl alcohol + Nicotinamide adenine dinucleotide in the cytosol. _RXN_7657, encoded by YDL168W or YOL086C or YMR303C or YMR083W or YGL256W or YBR145W.
- 3-Methyl-2-oxobutanoate + Acetyl-CoA + H2O <-> PROTON + 3-Carboxy-3-hydroxy-4-methylpentanoate + Coenzyme A in the cytosol. _2_ISOPROPYLMALATESYN_RXN, encoded by EG11226.
- 3-Carboxy-3-hydroxy-4-methylpentanoate <-> 2-Isopropylmaleate + H2O in the cytosol. _3_ISOPROPYLMALISOM_RXN, encoded by G-9233 or G-9232 or G-10404 or G-10403 or G-14983.